A KEGG organism pathway
Organism: Helicobacter pylori Puno120 (Prokaryotes > Bacteria > Campylobacterota > Helicobacter)
Genes are placed on KEGG's reference pathway by orthology. The organism may not use every step.

Reaction sequence 1
Step 1: Oxaloacetate + Acetyl-CoA <=> Citrate. Citrate + CoA <=> Acetyl-CoA + H2O + Oxaloacetate (R00351, EC 2.3.3.1). Catalysed by citrate synthase: gltA (HPPN120_00125).
Step 2: Citrate <=> Isocitrate. Citrate <=> cis-Aconitate + H2O (R01325, EC 4.2.1.3). Catalysed by aconitate hydratase 2 / 2-methylisocitrate dehydratase: HPPN120_03855. Then: Isocitrate <=> cis-Aconitate + H2O (R01900, EC 4.2.1.3). Catalysed by aconitate hydratase 2 / 2-methylisocitrate dehydratase: HPPN120_03855. Alternatively: Citrate <=> Isocitrate (R01324, EC 4.2.1.3). Catalysed by aconitate hydratase 2 / 2-methylisocitrate dehydratase: HPPN120_03855.
Step 3: Isocitrate => 2-Oxoglutarate. Isocitrate + NADP+ <=> Oxalosuccinate + NADPH + H+ (R01899, EC 1.1.1.42). Catalysed by isocitrate dehydrogenase: HPPN120_00130. Then: Oxalosuccinate <=> 2-Oxoglutarate + CO2 (R00268, EC 1.1.1.42). Catalysed by isocitrate dehydrogenase: HPPN120_00130. Alternatively: Isocitrate + NADP+ <=> 2-Oxoglutarate + CO2 + NADPH + H+ (R00267, EC 1.1.1.42). Catalysed by isocitrate dehydrogenase: HPPN120_00130.

Reaction sequence 2 (genes listed for only part of it)
Step 1: Acetyl-CoA + Oxaloacetate <=> Citrate. Reaction R00351 (gltA), as in step 1 of reaction sequence 1.
Step 2: Citrate <=> Isocitrate. Reaction R01325 (HPPN120_03855), as in step 2 of reaction sequence 1. Then: Reaction R01900 (HPPN120_03855), as in step 2 of reaction sequence 1. Alternatively: Reaction R01324 (HPPN120_03855), as in step 2 of reaction sequence 1.
Step 3: Isocitrate => 2-Oxoglutarate. Reaction R01899 (HPPN120_00130), as in step 3 of reaction sequence 1. Then: Reaction R00268 (HPPN120_00130), as in step 3 of reaction sequence 1. Alternatively: Reaction R00267 (HPPN120_00130), as in step 3 of reaction sequence 1.
Step 4: 2-Oxoglutarate + Enzyme N6-(lipoyl)lysine => [Dihydrolipoyllysine-residue succinyltransferase] S-succinyldihydrolipoyllysine. Reaction R00621 then R03316 or R01700. No gene is listed for this step.
Step 5: [Dihydrolipoyllysine-residue succinyltransferase] S-succinyldihydrolipoyllysine <=> Succinyl-CoA + Enzyme N6-(dihydrolipoyl)lysine. Reaction R02570. No gene is listed for this step.
Step 6: Enzyme N6-(dihydrolipoyl)lysine <=> Enzyme N6-(lipoyl)lysine. Reaction R07618. No gene is listed for this step.
  Alternative to steps 4-5: 2-Oxoglutarate <=> Succinyl-CoA. 2 Reduced ferredoxin + Succinyl-CoA + CO2 + 2 H+ <=> 2 Oxidized ferredoxin + 2-Oxoglutarate + CoA (R01197, EC 1.2.7.11, 1.2.7.3). Catalysed by 2-oxoglutarate/2-oxoacid ferredoxin oxidoreductase subunit alpha: oorA (HPPN120_02905); 2-oxoglutarate/2-oxoacid ferredoxin oxidoreductase subunit beta: oorB (HPPN120_02910); 2-oxoglutarate ferredoxin oxidoreductase subunit delta: oorD (HPPN120_02900); 2-oxoglutarate ferredoxin oxidoreductase subunit gamma: oorC (HPPN120_02915).
Step 7: Succinyl-CoA <=> Succinate. Reaction R00405 or R00432 or R00727 or R10343. No gene is listed for this step.
Step 8: Succinate <=> Fumarate. Quinone + Succinate <=> Hydroquinone + Fumarate (R02164, EC 1.3.5.1). Catalysed by succinate dehydrogenase flavoprotein subunit: HPPN120_00975; succinate dehydrogenase iron-sulfur subunit: frdB (HPPN120_00970); succinate dehydrogenase subunit C: HPPN120_00980.
Step 9: Fumarate <=> (S)-Malate. (S)-Malate <=> Fumarate + H2O (R01082, EC 4.2.1.2). Catalysed by fumarate hydratase, class II: fumC (HPPN120_06515).
Step 10: (S)-Malate => Oxaloacetate. (S)-Malate + Quinone <=> Oxaloacetate + Hydroquinone (R00361, EC 1.1.5.4). Catalysed by malate dehydrogenase (quinone): HPPN120_00435.

Further reactions
  Pyruvate <=> Acetyl-CoA. 2 Reduced ferredoxin + Acetyl-CoA + CO2 + 2 H+ <=> 2 Oxidized ferredoxin + Pyruvate + CoA (R01196, EC 1.2.7.1, 1.2.7.11). Catalysed by pyruvate ferredoxin oxidoreductase alpha subunit: porA (HPPN120_05390); pyruvate ferredoxin oxidoreductase beta subunit: HPPN120_05395; pyruvate ferredoxin oxidoreductase delta subunit: porD (HPPN120_05385); pyruvate ferredoxin oxidoreductase gamma subunit: HPPN120_05380; 2-oxoglutarate/2-oxoacid ferredoxin oxidoreductase subunit alpha: oorA; 2-oxoglutarate/2-oxoacid ferredoxin oxidoreductase subunit beta: oorB.

Compounds on the reference map, across all species
Pyruvate; Acetyl-CoA; 2-Oxoglutarate; Oxaloacetate; Succinate; Thiamin diphosphate; Phosphoenolpyruvate; Succinyl-CoA; Fumarate; (S)-Malate; Citrate; Isocitrate; cis-Aconitate; 2-(alpha-Hydroxyethyl)thiamine diphosphate; Oxalosuccinate; 3-Carboxy-1-hydroxypropyl-ThPP; Enzyme N6-(lipoyl)lysine; Enzyme N6-(dihydrolipoyl)lysine; [Dihydrolipoyllysine-residue succinyltransferase] S-succinyldihydrolipoyllysine; [Dihydrolipoyllysine-residue acetyltransferase] S-acetyldihydrolipoyllysine

Name of this pathway: Citrate cycle (TCA cycle) - Helicobacter pylori Puno120
KEGG pathway hep00020
Class: Metabolism > Carbohydrate metabolism

The citrate cycle (TCA cycle, Krebs cycle) is an important aerobic pathway for the final steps of the oxidation of carbohydrates and fatty acids. The cycle starts with acetyl-CoA, the activated form of acetate, derived from glycolysis and pyruvate oxidation for carbohydrates and from beta oxidation of fatty acids. The two-carbon acetyl group in acetyl-CoA is transferred to the four-carbon compound of oxaloacetate to form the six-carbon compound of citrate. In a series of reactions two carbons in citrate are oxidized to CO2 and the reaction pathway supplies NADH for use in the oxidative phosphorylation and other metabolic processes. The pathway also supplies important precursor metabolites including 2-oxoglutarate. At the end of the cycle the remaining four-carbon part is transformed back to oxaloacetate. According to the genome sequence data, many organisms seem to lack genes for the full cycle, but contain genes for specific segments.

Modules complete in this genome
  Citrate cycle, first carbon oxidation, oxaloacetate => 2-oxoglutarate (M00010)
  Pyruvate oxidation, pyruvate => acetyl-CoA (M00307)

Related pathways
  Glycolysis / Gluconeogenesis; Fatty acid biosynthesis; Fatty acid degradation; Oxidative phosphorylation; Arginine biosynthesis; Alanine, aspartate and glutamate metabolism; Valine, leucine and isoleucine degradation; D-Amino acid metabolism; Glyoxylate and dicarboxylate metabolism
